Pyruvate metabolism in Shewanella piezotolerans (strain WP3 / JCM 13877)
Subsystem of Path2Models BMID000000140839, a genome-scale metabolic model of Shewanella piezotolerans (strain WP3 / JCM 13877). It holds 41 reactions and 80 genes.
The model assigns no subsystems; reactions are grouped by the KEGG pathway of their KEGG reaction, so a group may be only a fragment of its pathway. Arrows are two-way because the pipeline did not curate directions.

reaction | equation | compartment | EC | gene rule | PMID
Acetyl-CoA:acetyl-CoA C-acetyltransferase | CoA + acetoacetyl-CoA(4-) <=> 2 acetyl-CoA(4-) | intracellular | 2.3.1.16, 2.3.1.9 | swp_3387 | -
acetyl-CoA:enzyme N6-(dihydrolipoyl)lysine S-acetyltransferase | dihydrolipoylprotein + acetyl-CoA(4-) <=> CoA + [Dihydrolipoyllysine-residue acetyltransferase] S-acetyldihydrolipoyllysine | intracellular | 2.3.1.12 | swp_4751 or swp_4749 or swp_4752 | -
R03270 | H(+) + [Dihydrolipoyllysine-residue acetyltransferase] S-acetyldihydrolipoyllysine + Thiamine diphosphate <=> 2-Hydroxyethyl-ThPP + Enzyme N6-(lipoyl)lysine | intracellular | 1.2.4.1 | swp_4752 or swp_4749 or swp_4751 | -
pyruvate:thiamin diphosphate acetaldehydetransferase (decarboxylating) | H(+) + H(+) + pyruvate + Thiamine diphosphate <=> CO(2) + 2-Hydroxyethyl-ThPP | intracellular | 1.2.4.1, 2.2.1.6, 4.1.1.1 | swp_4752 or swp_0359 or swp_0360 or swp_2842 or swp_2843 or swp_4749 or swp_4751 or MetaCyc_GH6V_584_MONOMER or MetaCyc_GH6V_2553_MONOMER or MetaCyc_GH6V_4604_MONOMER | -
ATP:oxaloacetate carboxy-lyase (transphosphorylating;phosphoenolpyruvate-forming) | CO(2) + ADP + phosphoenolpyruvate <=> ATP + oxaloacetate | intracellular | 4.1.1.49 | swp_0182 or swp_2053 or MetaCyc_GH6V_181_MONOMER | -
(S)-malate:NAD+ oxidoreductase | H(+) + NADH(2-) + oxaloacetate <=> NAD(+) + (S)-malate | intracellular | 1.1.1.299, 1.1.1.37, 1.1.1.38 | swp_4100 or MetaCyc_GH6V_3983_MONOMER | -
(S)-malate hydro-lyase (fumarate-forming) | H2O + fumarate(2-) <=> (S)-malate | intracellular | 4.2.1.2 | swp_2633 or MetaCyc_GH6V_2579_MONOMER | -
(S)-malate:NAD+ oxidoreductase (decarboxylating) | NAD(+) + (S)-malate <=> NADH(2-) + CO(2) + pyruvate | intracellular | 1.1.1.38, 1.1.1.39, 1.1.1.40, 4.1.1.3 | swp_3875 or swp_0481 or MetaCyc_GH6V_471_MONOMER or MetaCyc_GH6V_3769_MONOMER | -
phosphate:oxaloacetate carboxy-lyase (adding phosphate;phosphoenolpyruvate-forming) | H(+) + oxaloacetate + phosphate <=> CO(2) + H2O + phosphoenolpyruvate | intracellular | 4.1.1.31 | swp_2053 or swp_0182 | -
oxaloacetate carboxy-lyase (pyruvate-forming) | H(+) + oxaloacetate <=> CO(2) + pyruvate | intracellular | 1.1.1.38, 1.1.1.40, 4.1.1.-, 4.1.1.3 | swp_1378 or swp_1379 or swp_1380 or MetaCyc_GH6V_1329_MONOMER | -
(S)-Malate:NADP+ oxidoreductase(oxaloacetate-decarboxylating) | CO(2) + pyruvate + NADPH <=> NADP(+) + (S)-malate | intracellular | 1.1.1.38, 1.1.1.39, 1.1.1.40, 4.1.1.3 | swp_0481 or MetaCyc_GH6V_3769_MONOMER | -
acetyl-CoA:glyoxylate C-acetyltransferase (thioester-hydrolysing, carboxymethyl-forming) | H2O + acetyl-CoA(4-) + glyoxylate <=> H(+) + CoA + (S)-malate | intracellular | 2.3.3.9, 4.1.3.2 | swp_1433 or swp_2624 or swp_2677 or MetaCyc_GH6V_2621_MONOMER or MetaCyc_GH6V_1381_MONOMER or MetaCyc_GH6V_2571_MONOMER | -
(S)-malate:NADP+ oxidoreductase | H(+) + oxaloacetate + NADPH <=> NADP(+) + (S)-malate | intracellular | 1.1.1.299, 1.1.1.82 | swp_4100 | -
Acetaldehyde:NADP+ oxidoreductase | H2O + NADP(+) + acetaldehyde <=> 2 H(+) + acetate + NADPH | intracellular | 1.2.1.3, 1.2.1.4, 1.2.1.5 | swp_0216 | -
Acetaldehyde:NAD+ oxidoreductase | H2O + acetaldehyde + NAD(+) <=> 2 H(+) + NADH(2-) + acetate | intracellular | 1.17.1.4, 1.2.1.18, 1.2.1.19, 1.2.1.21, 1.2.1.22, 1.2.1.24, 1.2.1.28, 1.2.1.3, 1.2.1.31, 1.2.1.32, 1.2.1.36, 1.2.1.39, 1.2.1.41, 1.2.1.46, 1.2.1.47, 1.2.1.48, 1.2.1.5, 1.2.1.69, 1.2.1.8, 1.5.1.12 | swp_0216 or MetaCyc_GH6V_414_MONOMER or MetaCyc_GH6V_2385_MONOMER | -
ATP:acetate phosphotransferase | acetyl phosphate(2-) + ADP <=> acetate + ATP | intracellular | 2.7.2.1, 2.7.2.15 | swp_1949 or MetaCyc_GH6V_1889_MONOMER | -
ATP:acetate adenylyltransferase | H(+) + acetate + ATP <=> diphosphate(3-) + acetyl AMP | intracellular | 6.2.1.1 | swp_1842 | -
acetyl adenylate:CoA acetyltransferase | H(+) + AMP + acetyl-CoA(4-) <=> CoA + acetyl AMP | intracellular | 6.2.1.1 | swp_1842 | -
diphosphate:acetate phosphotransferase | acetyl phosphate(2-) + phosphate <=> diphosphate(3-) + acetate | intracellular | 2.7.2.12 | swp_1949 | -
Acetyl phosphate phosphohydrolase | H2O + acetyl phosphate(2-) <=> H(+) + acetate + phosphate | intracellular | 3.6.1.7 | swp_1753 | -
Acetate:CoA ligase (ADP-forming) | CoA + acetate + ATP <=> acetyl-CoA(4-) + ADP + phosphate | intracellular | 6.2.1.13 | swp_1842 | -
acetyl-CoA:3-methyl-2-oxobutanoate C-acetyltransferase (thioester-hydrolysing, carboxymethyl-forming) | H2O + acetyl-CoA(4-) + 3-methyl-2-oxobutanoate <=> H(+) + CoA + (2S)-2-isopropylmalate(2-) | intracellular | 2.3.3.13, 4.1.3.12 | swp_2213 or MetaCyc_GH6V_2159_MONOMER | -
acetaldehyde:NAD+ oxidoreductase (CoA-acetylating) | H(+) + NADH(2-) + acetyl-CoA(4-) <=> CoA + acetaldehyde + NAD(+) | intracellular | 1.2.1.10 | swp_2623 or MetaCyc_GH6V_414_MONOMER or MetaCyc_GH6V_2385_MONOMER | -
enzyme N6-(dihydrolipoyl)lysine:NAD+ oxidoreductase | H(+) + NADH(2-) + Enzyme N6-(lipoyl)lysine <=> dihydrolipoylprotein + NAD(+) | intracellular | 1.8.1.4 | swp_4749 or swp_2948 or swp_2949 or swp_2604 or swp_2605 or swp_2606 or swp_4751 or swp_4752 | -
(R)-Lactate:NAD+ oxidoreductase | H(+) + NADH(2-) + pyruvate <=> (R)-lactate + NAD(+) | intracellular | 1.1.1.28 | swp_4333 or MetaCyc_GH6V_4203_MONOMER | -
(R)-S-Lactoylglutathione hydrolase | H(+) + (R)-lactate + glutathione <=> (R)-S-lactoylglutathionate(1-) + H2O | intracellular | 3.1.2.6 | swp_2298 or MetaCyc_GH6V_2243_MONOMER or MetaCyc_GH6V_3026_MONOMER | -
(R)-S-Lactoylglutathione methylglyoxal-lyase (isomerizing) | methylglyoxal + glutathione <=> (R)-S-lactoylglutathionate(1-) | intracellular | 4.4.1.5 | swp_1083 or swp_2363 or MetaCyc_GH6V_1274_MONOMER or MetaCyc_GH6V_1276_MONOMER or MetaCyc_GH6V_1044_MONOMER or MetaCyc_GH6V_2307_MONOMER or MetaCyc_GH6V_4727_MONOMER | -
(S)-Lactate:NAD+ oxidoreductase | H(+) + NADH(2-) + pyruvate <=> (S)-lactate + NAD(+) | intracellular | 1.1.1.27 | MetaCyc_GH6V_3983_MONOMER | -
(S)-lactaldehyde:NAD+ oxidoreductase | H2O + (S)-lactaldehyde + NAD(+) <=> 2 H(+) + NADH(2-) + (S)-lactate | intracellular | 1.2.1.-, 1.2.1.21, 1.2.1.22 | MetaCyc_GH6V_218_MONOMER | -
acetyl-CoA:phosphate acetyltransferase | CoA + acetyl phosphate(2-) <=> acetyl-CoA(4-) + phosphate | intracellular | 2.3.1.8 | swp_1948 or MetaCyc_GH6V_1888_MONOMER | -
Acetyl-CoA:formate C-acetyltransferase | CoA + pyruvate <=> acetyl-CoA(4-) + formate | intracellular | 1.97.1.4, 2.3.1.54 | swp_1952 or swp_4749 or swp_4751 or swp_4752 or MetaCyc_GH6V_1892_MONOMER | -
Acetyl-CoA:carbon-dioxide ligase (ADP-forming) | H(+) + malonyl-CoA(5-) + ADP + phosphate <=> acetyl-CoA(4-) + ATP + bicarbonate | intracellular | 6.4.1.2 | swp_4618 | -
Pyruvate:carbon-dioxide ligase (ADP-forming) | pyruvate + ATP + bicarbonate <=> H(+) + oxaloacetate + ADP + phosphate | intracellular | 6.4.1.1 | swp_1378 or swp_1379 or swp_1380 | -
GTP:oxaloacetate carboxy-lyase (adding GTP;phosphoenolpyruvate-forming) | H(+) + oxaloacetate + GTP <=> CO(2) + GDP(2-) + phosphoenolpyruvate | intracellular | 4.1.1.32 | swp_0182 or swp_2053 | -
pyruvate:ferredoxin 2-oxidoreductase (CoA-acetylating) | H(+) + CO(2) + reduced ferredoxin + acetyl-CoA(4-) <=> CoA + oxidized ferredoxin + pyruvate | intracellular | 1.2.7.-, 1.2.7.1 | swp_1952 or swp_4749 or swp_4751 or swp_4752 | -
ATP:pyruvate 2-O-phosphotransferase | pyruvate + ATP <=> H(+) + ADP + phosphoenolpyruvate | intracellular | 2.7.1.40 | swp_2388 or swp_1704 or swp_1851 or MetaCyc_GH6V_2339_MONOMER | -
ATP:pyruvate,water phosphotransferase | H2O + pyruvate + ATP <=> 2 H(+) + AMP + phosphoenolpyruvate + phosphate | intracellular | 2.7.9.2 | swp_1851 or swp_2388 or MetaCyc_GH6V_1795_MONOMER | -
NTP:pyruvate O2-phosphotransferase | pyruvate + ribonucleoside triphosphate <=> ribonucleoside diphosphate + phosphoenolpyruvate | intracellular | 2.7.1.40 | swp_2388 or swp_1851 | -
ITP:oxaloacetate carboxy-lyase (adding ITP; phosphoenolpyruvate-forming) | H(+) + CO(2) + phosphoenolpyruvate + IDP <=> ITP(3-) + oxaloacetate | intracellular | 4.1.1.32, 4.1.1.49 | swp_0182 or swp_2053 | -
Acetyl-CoA hydrolase | H2O + acetyl-CoA(4-) <=> H(+) + CoA + acetate | intracellular | 3.1.2.1 | MetaCyc_GH6V_319_MONOMER | -
Succinate:ubiquinone oxidoreductase | succinate(2-) + Ubiquinone <=> Ubiquinol + fumarate(2-) | intracellular | 1.3.5.1 | swp_0428 or swp_0429 or swp_0430 or swp_0431 or swp_2950 or swp_2952 or swp_2953 or swp_2955 or swp_4352 | -